Folate metabolism in Acinetobacter baumannii AB 909 01 7
Subsystem of AGORA2 Acinetobacter baumannii AB 909 01 7, a genome-scale metabolic model of Acinetobacter baumannii AB 909 01 7, version 2.01. It holds 24 reactions and 19 genes.

reaction | equation | compartment | EC | gene rule | PMID
4-amino-4-deoxychorismate synthase | chorismate + L-glutamine => 4-amino-4-deoxychorismate + L-glutamate | cytosol | 2.6.1.85 | 1221269.3.3437_22.peg or 1221269.3.3459_21.peg | -
4-aminobenzoate synthase | 4-amino-4-deoxychorismate => 4-Aminobenzoate + H+ + Pyruvate | cytosol | 4.1.3.38 | 1221269.3.864.peg | -
dihydropteroate synthase | 2-Amino-4-hydroxy-6-hydroxymethyl-7,8-dihydropteridine + 4-Aminobenzoate => Dihydropteroate + H2O | cytosol | 2.5.1.15 | B765_RS0111920 | -
dihydrofolate synthase | ATP + Dihydropteroate + L-glutamate => ADP + 7,8-Dihydrofolate + H+ + phosphate | cytosol | 6.3.2.12 | 1221269.3.1691_11_19.peg | -
dihydrofolate reductase | 7,8-Dihydrofolate + NADP+ <=> Folate + NADPH | cytosol | 1.5.1.3 | B765_RS0107700 | -
Dihydrofolate Reductase | 7,8-Dihydrofolate + H+ + NADPH <=> NADP+ + 5,6,7,8-Tetrahydrofolate | cytosol | 1.5.1.3 | 1221269.3.1511_12.peg | -
TetrahydrofolateL-glutamate gamma-ligase (ADP-forming) | ATP + L-glutamate + 5,6,7,8-Tetrahydrofolate => ADP + H+ + phosphate + Tetrahydrofolyl-[Glu](2) | cytosol | 6.3.2.17 | 1221269.3.1691_11_19.peg | -
dihydropteroate synthase | 2-Amino-4-hydroxy-6-hydroxymethyl-7,8-dihydropteridine diphosphate + 4-Aminobenzoate => Dihydropteroate + Diphosphate | cytosol | 2.5.1.15 | 1221269.3.2334.peg | -
Folylpolyglutamate Synthetase (10Fthf) | 10-Formyltetrahydrofolate + ATP + 4 L-glutamate => 10-formyltetrahydrofolate-[Glu](5) + ADP + 3 H2O + H+ + phosphate | cytosol | 6.3.2.17 | B765_RS0108585 and B765_RS0108585 | -
alkaline phosphatase (Dihydroneopterin) | 7,8-dihydroneopterin 3-triphosphate(4-) + 3 H2O => Dihydroneopterin + 2 H+ + 3 phosphate | cytosol | 3.1.3.1 | B765_RS0107665 | -
dihydroneopterin aldolase | Dihydroneopterin => 2-Amino-4-hydroxy-6-hydroxymethyl-7,8-dihydropteridine + glycolaldehyde | cytosol | 4.1.2.25 | 1221269.3.2423_7.peg | -
2-amino-4-hydroxy-6-hydroxymethyldihydropteridine diphosphokinase | 2-Amino-4-hydroxy-6-hydroxymethyl-7,8-dihydropteridine + ATP => 2-Amino-4-hydroxy-6-hydroxymethyl-7,8-dihydropteridine diphosphate + AMP + H+ | cytosol | 2.7.6.3 | 1221269.3.1123.peg or 1221269.3.2424.peg | -
Meso-diaminopimelate D-dehydrogenase | meso-2,6-Diaminoheptanedioate + H2O + NADP+ <=> H+ + L-2-Amino-6-oxopimelate + NADPH + Ammonium | cytosol | 1.4.1.16 | 1221269.3.171.peg | -
Dihydroneopterin triphosphate pyrophosphatase | 7,8-dihydroneopterin 3-triphosphate(4-) + H2O => Dihydroneopterin monophosphate + H+ + Diphosphate | cytosol | 3.6.1.- | - | -
Dihydroneopterin monophosphate dephosphorylase | Dihydroneopterin monophosphate + H2O => Dihydroneopterin + phosphate | cytosol | 3.6.1.- | - | -
5-Formethyltetrahydrofolate Cyclo-Ligase | 5-formyltetrahydrofolate(2-) + ATP => ADP + 5,10-Methenyltetrahydrofolate + phosphate | cytosol | 6.3.3.2 | B765_RS0101210 | -
Methenyltetrahydrofolate Cyclohydrolase | H2O + 5,10-Methenyltetrahydrofolate <=> 10-Formyltetrahydrofolate + H+ | cytosol | 3.5.4.9 | B765_RS0111960 and B765_RS0111960 | -
formyltetrahydrofolate deformylase | 10-Formyltetrahydrofolate + H2O => Formate + H+ + 5,6,7,8-Tetrahydrofolate | cytosol | 3.5.1.10 | B765_RS0107730 | -
Methylenetetrahydrofolate Dehydrogenase (NADP) | 5,10-Methylenetetrahydrofolate + NADP+ <=> 5,10-Methenyltetrahydrofolate + NADPH | cytosol | 1.5.1.5 | B765_RS0111960 and B765_RS0111960 | -
methylenetetrahydrofolate reductase NADPH2 | 5-Methyltetrahydrofolate + NADP+ <=> 2 H+ + 5,10-Methylenetetrahydrofolate + NADPH | cytosol | 1.5.1.20 | B765_RS0116080 | -
GTP 7, 8-8, 9-Dihydrolase | GTP + H2O => Formamidopyrimidine nucleoside triphosphate | cytosol | 3.5.4.16 | B765_RS0117830 | -
Formamidopyrimidine Nucleoside Triphosphate 7, 8-8, 9-Dihydrolase | Formamidopyrimidine nucleoside triphosphate + H2O => 2,5-Diaminopyrimidine nucleoside triphosphate + Formate + H+ | cytosol | 3.5.4.16 | B765_RS0117830 | -
GTP 7, 8-8, 9-Dihydrolase | 2,5-Diaminopyrimidine nucleoside triphosphate => 2,5-Diamino-6-(5-triphosphoryl-3,4-trihydroxy-2-oxopentyl)- amino-4-oxopyrimidine | cytosol | 3.5.4.16 | B765_RS0117830 | -
2-Amino-4-Hydroxy-6- (Erythro-1, 2, 3-Trihydroxypropyl) Dihydropteridine Triphosphate 7, 8-8, 9-Dihydrolase | 7,8-dihydroneopterin 3-triphosphate(4-) + H2O => 2,5-Diamino-6-(5-triphosphoryl-3,4-trihydroxy-2-oxopentyl)- amino-4-oxopyrimidine | cytosol | 3.5.4.16 | B765_RS0117830 | -